A KEGG organism pathway
Organism: Oleidesulfovibrio alaskensis (Prokaryotes > Bacteria > Thermodesulfobacteriota > Oleidesulfovibrio)
Projected from a reference pathway through KEGG orthologs, so not all of it need apply to this organism.

Reaction sequence 1:
1) beta-D-Glucose 6-phosphate <=> D-Glucono-1,5-lactone 6-phosphate. beta-D-Glucose 6-phosphate + NADP+ <=> D-Glucono-1,5-lactone 6-phosphate + NADPH + H+ (R02736, EC 1.1.1.363, 1.1.1.49). Catalysed by glucose-6-phosphate 1-dehydrogenase: Dde_3471. Alternatively: beta-D-Glucose 6-phosphate + NAD+ <=> D-Glucono-1,5-lactone 6-phosphate + NADH + H+ (R10907, EC 1.1.1.363). Catalysed by glucose-6-phosphate 1-dehydrogenase: Dde_3471.
2) D-Glucono-1,5-lactone 6-phosphate <=> 6-Phospho-D-gluconate. D-Glucono-1,5-lactone 6-phosphate + H2O <=> 6-Phospho-D-gluconate (R02035, EC 3.1.1.31). Catalysed by 6-phosphogluconolactonase: Dde_1324.
3) 6-Phospho-D-gluconate <=> D-Ribulose 5-phosphate. 6-Phospho-D-gluconate + NADP+ <=> D-Ribulose 5-phosphate + CO2 + NADPH + H+ (R01528, EC 1.1.1.44). Catalysed by 6-phosphogluconate dehydrogenase: Dde_3470. Alternatively: 6-Phospho-D-gluconate + NAD+ <=> D-Ribulose 5-phosphate + CO2 + NADH + H+ (R10221, EC 1.1.1.343). Catalysed by 6-phosphogluconate dehydrogenase: Dde_3470.
4) D-Ribulose 5-phosphate <=> D-Xylulose 5-phosphate (R01529, EC 5.1.3.1). Catalysed by ribulose-phosphate 3-epimerase: Dde_2632.
5) From the product of step 3: D-Ribulose 5-phosphate <=> D-Ribose 5-phosphate. D-Ribose 5-phosphate <=> D-Ribulose 5-phosphate (R01056, EC 5.3.1.6). Catalysed by ribose 5-phosphate isomerase B: Dde_2120.
6) D-Ribose 5-phosphate + D-Xylulose 5-phosphate <=> Sedoheptulose 7-phosphate + D-Glyceraldehyde 3-phosphate. Sedoheptulose 7-phosphate + D-Glyceraldehyde 3-phosphate <=> D-Ribose 5-phosphate + D-Xylulose 5-phosphate (R01641, EC 2.2.1.1). Catalysed by transketolase: Dde_2631.
7) Sedoheptulose 7-phosphate + D-Glyceraldehyde 3-phosphate <=> D-Erythrose 4-phosphate + D-Fructose 6-phosphate (R08575, EC 2.2.1.2). Catalysed by transaldolase: Dde_1070.
8) D-Erythrose 4-phosphate + D-Xylulose 5-phosphate <=> D-Fructose 6-phosphate + D-Glyceraldehyde 3-phosphate. D-Fructose 6-phosphate + D-Glyceraldehyde 3-phosphate <=> D-Erythrose 4-phosphate + D-Xylulose 5-phosphate (R01067, EC 2.2.1.1). Catalysed by transketolase: Dde_2631.
9) D-Fructose 6-phosphate <=> alpha-D-Glucose 6-phosphate. alpha-D-Glucose 6-phosphate <=> D-Fructose 6-phosphate (R13199, EC 5.3.1.9). Catalysed by glucose-6-phosphate isomerase: Dde_3597.
10) alpha-D-Glucose 6-phosphate <=> beta-D-Glucose 6-phosphate (R02739, EC 5.3.1.9). Catalysed by glucose-6-phosphate isomerase: Dde_3597.

Reaction sequence 2:
1) Sulfate <=> Adenylyl sulfate. ATP + Sulfate <=> Diphosphate + Adenylyl sulfate (R00529, EC 2.7.7.4). Catalysed by sulfate adenylyltransferase: Dde_2265.
2) Adenylyl sulfate <=> Sulfite. AMP + Sulfite + FAD <=> Adenylyl sulfate + FADH2 (R08553, EC 1.8.99.2). Catalysed by adenylylsulfate reductase, subunit A: Dde_1110; adenylylsulfate reductase, subunit B: Dde_1109.
3) Sulfite <=> Protein-trisulfide. Protein-trisulfide + NAD+ + 3 H2O <=> Protein dithiol + Sulfite + NADH + H+ (R00861, EC 1.8.1.22). Catalysed by dissimilatory sulfite reductase alpha subunit: Dde_0526; dissimilatory sulfite reductase beta subunit: Dde_0527.
4) Protein-trisulfide <=> Hydrogen sulfide. Hydrogen sulfide + Protein dithiol + 2 p-Benzoquinone <=> Protein-trisulfide + 2 Hydroquinone (R13227, EC 1.8.5.10). Catalysed by [DsrC]-trisulfide reductase subunit M: Dde_2271; [DsrC]-trisulfide reductase subunit K: Dde_2272; [DsrC]-trisulfide reductase subunit O: Dde_2274; [DsrC]-trisulfide reductase subunit P: Dde_2275.

Reaction sequence 3:
1) Acetyl-CoA <=> Acetyl phosphate. Acetyl-CoA + Orthophosphate <=> CoA + Acetyl phosphate (R00230, EC 2.3.1.8). Catalysed by phosphate acetyltransferase: Dde_3241.
2) Acetyl phosphate <=> Acetate. ATP + Acetate <=> ADP + Acetyl phosphate (R00315, EC 2.7.2.1). Catalysed by acetate kinase: Dde_3242.

Reaction sequence 4 (genes listed for only part of it):
1) Acetyl-CoA <=> Pyruvate. 2 Reduced ferredoxin + Acetyl-CoA + CO2 + 2 H+ <=> 2 Oxidized ferredoxin + Pyruvate + CoA (R01196, EC 1.2.7.1, 1.2.7.11). Catalysed by 2-oxoglutarate/2-oxoacid ferredoxin oxidoreductase subunit alpha: Dde_0044, Dde_1639, Dde_1792; 2-oxoglutarate/2-oxoacid ferredoxin oxidoreductase subunit beta: Dde_0045, Dde_1638, Dde_1793; pyruvate-ferredoxin/flavodoxin oxidoreductase: Dde_3237. Alternatively: Pyruvate + CoA + Oxidized flavodoxin <=> Acetyl-CoA + CO2 + Reduced flavodoxin (R10866, EC 1.2.8.1). Catalysed by pyruvate-ferredoxin/flavodoxin oxidoreductase: Dde_3237.
2) Pyruvate <=> Phosphoenolpyruvate. ATP + Pyruvate + H2O <=> AMP + Phosphoenolpyruvate + Orthophosphate (R00199, EC 2.7.9.2). Catalysed by pyruvate, water dikinase: Dde_0604, Dde_2080.
3) Phosphoenolpyruvate <=> Oxaloacetate. Reaction R00345. No gene is listed for this step.
- Alternative to steps 2-3: Pyruvate <=> Oxaloacetate. ATP + Pyruvate + HCO3- <=> ADP + Orthophosphate + Oxaloacetate (R00344, EC 6.4.1.1). Catalysed by pyruvate carboxylase: Dde_2081.
4) Oxaloacetate <=> (S)-Malate. Reaction R00342. No gene is listed for this step.
5) (S)-Malate <=> Fumarate. (S)-Malate <=> Fumarate + H2O (R01082, EC 4.2.1.2). Catalysed by fumarate hydratase subunit alpha: Dde_1255, Dde_3639; fumarate hydratase subunit beta: Dde_1254, Dde_3638; fumarate hydratase, class II: Dde_0240.
6) Fumarate <=> Succinate. Quinone + Succinate <=> Hydroquinone + Fumarate (R02164, EC 1.3.5.1). Catalysed by succinate dehydrogenase flavoprotein subunit: Dde_1257; succinate dehydrogenase iron-sulfur subunit: Dde_1256; succinate dehydrogenase subunit C: Dde_1258.
7) Succinate <=> Succinyl-CoA. ATP + Succinate + CoA <=> ADP + Orthophosphate + Succinyl-CoA (R00405, EC 6.2.1.5). Catalysed by succinyl-CoA synthetase alpha subunit: Dde_2334.
8) Succinyl-CoA <=> 2-Oxoglutarate. 2 Reduced ferredoxin + Succinyl-CoA + CO2 + 2 H+ <=> 2 Oxidized ferredoxin + 2-Oxoglutarate + CoA (R01197, EC 1.2.7.11, 1.2.7.3). Catalysed by 2-oxoglutarate/2-oxoacid ferredoxin oxidoreductase subunit alpha: Dde_0044, Dde_1639, Dde_1792; 2-oxoglutarate/2-oxoacid ferredoxin oxidoreductase subunit beta: Dde_0045, Dde_1638, Dde_1793; 2-oxoglutarate ferredoxin oxidoreductase subunit delta: Dde_0043, Dde_4026; 2-oxoglutarate ferredoxin oxidoreductase subunit gamma: Dde_0046, Dde_1637.
9) 2-Oxoglutarate <=> Isocitrate. Isocitrate + NADP+ <=> 2-Oxoglutarate + CO2 + NADPH + H+ (R00267, EC 1.1.1.42). Catalysed by isocitrate dehydrogenase: Dde_3476.
10) Isocitrate <=> cis-Aconitate. Isocitrate <=> cis-Aconitate + H2O (R01900, EC 4.2.1.3). Catalysed by aconitate hydratase: Dde_1406.
11) cis-Aconitate <=> Citrate. Citrate <=> cis-Aconitate + H2O (R01325, EC 4.2.1.3). Catalysed by aconitate hydratase: Dde_1406.
12) Citrate <=> (3S)-Citryl-CoA. Reaction R01322. No gene is listed for this step.
13) (3S)-Citryl-CoA <=> Oxaloacetate + Acetyl-CoA. Reaction R00354. No gene is listed for this step.

Reaction sequence 5 (genes listed for only part of it):
1) CO2 + D-Ribulose 1,5-bisphosphate <=> 3-Phospho-D-glycerate. Reaction R00024. No gene is listed for this step.
2) 3-Phospho-D-glycerate <=> 3-Phospho-D-glyceroyl phosphate. ATP + 3-Phospho-D-glycerate <=> ADP + 3-Phospho-D-glyceroyl phosphate (R01512, EC 2.7.2.3). Catalysed by phosphoglycerate kinase: Dde_2630.
3) 3-Phospho-D-glyceroyl phosphate <=> D-Glyceraldehyde 3-phosphate. D-Glyceraldehyde 3-phosphate + Orthophosphate + NAD+ <=> 3-Phospho-D-glyceroyl phosphate + NADH + H+ (R01061, EC 1.2.1.12). Catalysed by glyceraldehyde 3-phosphate dehydrogenase (phosphorylating): Dde_2342, Dde_3736.
4) D-Glyceraldehyde 3-phosphate <=> Glycerone phosphate (R01015, EC 5.3.1.1). Catalysed by triosephosphate isomerase (TIM): Dde_1989.
5) D-Glyceraldehyde 3-phosphate + Glycerone phosphate <=> D-Fructose 1,6-bisphosphate. D-Fructose 1,6-bisphosphate <=> Glycerone phosphate + D-Glyceraldehyde 3-phosphate (R01068, EC 4.1.2.13). Catalysed by fructose-bisphosphate aldolase, class II: Dde_2341; fructose-bisphosphate aldolase, class I: Dde_3502; fructose-bisphosphate aldolase / 2-amino-3,7-dideoxy-D-threo-hept-6-ulosonate synthase: Dde_3489, Dde_3490.
6) D-Fructose 1,6-bisphosphate <=> D-Fructose 6-phosphate. D-Fructose 1,6-bisphosphate + H2O <=> D-Fructose 6-phosphate + Orthophosphate (R00762, EC 3.1.3.11). Catalysed by fructose-1,6-bisphosphatase II: Dde_1796; fructose-1,6-bisphosphatase I: Dde_2069.
7) D-Fructose 6-phosphate + D-Glyceraldehyde 3-phosphate <=> D-Erythrose 4-phosphate + D-Xylulose 5-phosphate. Reaction R01067 (Dde_2631), as in step 8 of reaction sequence 1.
8) D-Erythrose 4-phosphate + Glycerone phosphate <=> Sedoheptulose 1,7-bisphosphate. Sedoheptulose 1,7-bisphosphate <=> Glycerone phosphate + D-Erythrose 4-phosphate (R01829, EC 4.1.2.13). Catalysed by fructose-bisphosphate aldolase, class II: Dde_2341; fructose-bisphosphate aldolase, class I: Dde_3502.
9) From the product of step 7: D-Erythrose 4-phosphate + D-Fructose 6-phosphate <=> Sedoheptulose 7-phosphate + D-Glyceraldehyde 3-phosphate. Reaction R08575 (Dde_1070), as in step 7 of reaction sequence 1.
10) From the product of step 8: Sedoheptulose 1,7-bisphosphate <=> Sedoheptulose 7-phosphate. Reaction R01845. No gene is listed for this step.
11) Sedoheptulose 7-phosphate + D-Glyceraldehyde 3-phosphate <=> D-Ribose 5-phosphate + D-Xylulose 5-phosphate. Reaction R01641 (Dde_2631), as in step 6 of reaction sequence 1.
12) D-Ribose 5-phosphate <=> D-Ribulose 5-phosphate. Reaction R01056 (Dde_2120), as in step 5 of reaction sequence 1.
13) From the product of step 11: D-Xylulose 5-phosphate <=> D-Ribulose 5-phosphate. Reaction R01529 (Dde_2632), as in step 4 of reaction sequence 1.
14) D-Ribulose 5-phosphate <=> D-Ribulose 1,5-bisphosphate. Reaction R01523. No gene is listed for this step.

Further reactions:
- Acetyl-CoA <=> Malonyl-CoA. ATP + Acetyl-CoA + HCO3- <=> ADP + Orthophosphate + Malonyl-CoA (R00742, EC 6.4.1.2). Catalysed by acetyl-CoA carboxylase carboxyl transferase subunit alpha: Dde_1542.
- Acetaldehyde <=> Acetyl-CoA. Acetaldehyde + CoA + NAD+ <=> Acetyl-CoA + NADH + H+ (R00228, EC 1.2.1.10). Catalysed by acetaldehyde dehydrogenase (acetylating): Dde_3279.
- Oxaloacetate + Acetyl-CoA <=> Citrate. Citrate + CoA <=> Acetyl-CoA + H2O + Oxaloacetate (R00351, EC 2.3.3.3). Catalysed by citrate (Re)-synthase: Dde_0520.
- Isocitrate <=> Oxalosuccinate. Isocitrate + NADP+ <=> Oxalosuccinate + NADPH + H+ (R01899, EC 1.1.1.42). Catalysed by isocitrate dehydrogenase: Dde_3476.
- Oxalosuccinate <=> 2-Oxoglutarate. Oxalosuccinate <=> 2-Oxoglutarate + CO2 (R00268, EC 1.1.1.42). Catalysed by isocitrate dehydrogenase: Dde_3476.
- 2-Oxoglutarate <=> L-Glutamate. L-Glutamate + NADP+ + H2O <=> 2-Oxoglutarate + Ammonia + NADPH + H+ (R00248, EC 1.4.1.13). Catalysed by glutamate synthase (NADPH) small chain: Dde_1250, Dde_2086, Dde_3635.
- 5-Aminopentanoate <=> 5-Oxopentanoate. 5-Aminopentanoate + 2-Oxoglutarate <=> 5-Oxopentanoate + L-Glutamate (R02274, EC 2.6.1.48). Catalysed by 4-aminobutyrate aminotransferase / (S)-3-amino-2-methylpropionate transaminase / 5-aminovalerate transaminase: Dde_0417.
- Glycine <=> L-Serine. 5,10-Methylenetetrahydrofolate + Glycine + H2O <=> Tetrahydrofolate + L-Serine (R00945, EC 2.1.2.1). Catalysed by glycine hydroxymethyltransferase: Dde_2432.
- Hydroxypyruvate <=> D-Glycerate. D-Glycerate + NAD+ <=> Hydroxypyruvate + NADH + H+ (R01388, EC 1.1.1.29). Catalysed by glycerate dehydrogenase: Dde_1681.
- D-Glycerate <=> 2-Phospho-D-glycerate. D-Glycerate + ATP <=> 2-Phospho-D-glycerate + ADP (R08572, EC 2.7.1.165). Catalysed by glycerate 2-kinase: Dde_2751.
- 2-Phospho-D-glycerate <=> Phosphoenolpyruvate. 2-Phospho-D-glycerate <=> Phosphoenolpyruvate + H2O (R00658, EC 4.2.1.11). Catalysed by enolase 1/2/3: Dde_0295.
- Phenylacetic acid <=> Phenylacetyl-CoA. ATP + Phenylacetic acid + CoA <=> AMP + Diphosphate + Phenylacetyl-CoA (R02539, EC 6.2.1.30). Catalysed by phenylacetate-CoA ligase: Dde_2084, Dde_3457.
- CO2 <=> Formylmethanofuran. Formylmethanofuran + 2 Oxidized ferredoxin + H2O <=> Methanofuran + 2 Reduced ferredoxin + CO2 + 2 H+ (R03015, EC 1.2.7.12). Catalysed by formylmethanofuran dehydrogenase subunit E: Dde_0685, Dde_1625.
- Coenzyme M 7-mercaptoheptanoylthreonine-phosphate heterodisulfide <=> Coenzyme B + Coenzyme M. Coenzyme B + Coenzyme M + 2 Oxidized ferredoxin <=> Coenzyme M 7-mercaptoheptanoylthreonine-phosphate heterodisulfide + 2 Reduced ferredoxin + 2 H+ (R11931, EC 1.8.7.3). Catalysed by heterodisulfide reductase subunit A2: Dde_1209, Dde_3526; heterodisulfide reductase subunit B2: Dde_1208, Dde_3525; heterodisulfide reductase subunit C2: Dde_1207, Dde_3524.
- Coenzyme M 7-mercaptoheptanoylthreonine-phosphate heterodisulfide <=> Coenzyme B + Coenzyme M. Coenzyme B + Coenzyme M + 2 Coenzyme F420 + 2 Reduced ferredoxin + 2 H+ <=> Coenzyme M 7-mercaptoheptanoylthreonine-phosphate heterodisulfide + 2 Reduced coenzyme F420 + 2 Oxidized ferredoxin (R11928, EC 1.8.98.4). Catalysed by heterodisulfide reductase subunit A2: Dde_1209, Dde_3526; heterodisulfide reductase subunit B2: Dde_1208, Dde_3525; heterodisulfide reductase subunit C2: Dde_1207, Dde_3524.
- Coenzyme M 7-mercaptoheptanoylthreonine-phosphate heterodisulfide <=> Coenzyme B + Coenzyme M. Coenzyme B + Coenzyme M + 2 Reduced ferredoxin + 2 H+ <=> Coenzyme M 7-mercaptoheptanoylthreonine-phosphate heterodisulfide + 2 Oxidized ferredoxin + 2 Hydrogen (R11943, EC 1.8.98.5). Catalysed by heterodisulfide reductase subunit A2: Dde_1209, Dde_3526; heterodisulfide reductase subunit B2: Dde_1208, Dde_3525; heterodisulfide reductase subunit C2: Dde_1207, Dde_3524; F420-non-reducing hydrogenase iron-sulfur subunit: Dde_1210, Dde_3527.
- Coenzyme M 7-mercaptoheptanoylthreonine-phosphate heterodisulfide <=> Coenzyme B + Coenzyme M. Coenzyme B + Coenzyme M + 2 Reduced ferredoxin + 2 CO2 + 2 H+ <=> Coenzyme M 7-mercaptoheptanoylthreonine-phosphate heterodisulfide + 2 Oxidized ferredoxin + 2 Formate (R11944, EC 1.8.98.6). Catalysed by formate dehydrogenase (coenzyme F420) beta subunit: Dde_1211, Dde_3528; heterodisulfide reductase subunit A2: Dde_1209, Dde_3526; heterodisulfide reductase subunit B2: Dde_1208, Dde_3525; heterodisulfide reductase subunit C2: Dde_1207, Dde_3524; F420-non-reducing hydrogenase iron-sulfur subunit: Dde_1210, Dde_3527.
- Acetate <=> Acetyl-CoA. ATP + Acetate + CoA <=> AMP + Diphosphate + Acetyl-CoA (R00235, EC 6.2.1.1). Catalysed by acetyl-CoA synthetase: Dde_2317, Dde_2823, Dde_3207.
- CO2 <=> CO. CO + H2O + 2 Oxidized ferredoxin <=> CO2 + 2 Reduced ferredoxin + 2 H+ (R07157, EC 1.2.7.4). Catalysed by anaerobic carbon-monoxide dehydrogenase iron sulfur subunit: Dde_0476; anaerobic carbon-monoxide dehydrogenase catalytic subunit: Dde_3028.
- CO2 <=> Formate. CO2 + Hydrogen <=> Formate (R12754, EC 1.17.98.5, 1.17.98.-). Catalysed by iron hydrogenase HydA2: Dde_0475.
- 10-Formyltetrahydrofolate <=> 5,10-Methenyltetrahydrofolate. 5,10-Methenyltetrahydrofolate + H2O <=> 10-Formyltetrahydrofolate + H+ (R01655, EC 3.5.4.9). Catalysed by methylenetetrahydrofolate dehydrogenase (NADP+) / methenyltetrahydrofolate cyclohydrolase: Dde_0296.
- 5,10-Methenyltetrahydrofolate <=> 5,10-Methylenetetrahydrofolate. 5,10-Methylenetetrahydrofolate + NADP+ <=> 5,10-Methenyltetrahydrofolate + NADPH (R01220, EC 1.5.1.5). Catalysed by methylenetetrahydrofolate dehydrogenase (NADP+) / methenyltetrahydrofolate cyclohydrolase: Dde_0296.
- 5,10-Methylenetetrahydrofolate <=> 5-Methyltetrahydrofolate. 5-Methyltetrahydrofolate + NAD+ <=> 5,10-Methylenetetrahydrofolate + NADH + H+ (R07168, EC 1.5.1.54). Catalysed by methylenetetrahydrofolate reductase (NADH): Dde_2525.
- D-Glyceraldehyde <=> D-Glycerate. D-Glyceraldehyde + H2O + Oxidized ferredoxin <=> D-Glycerate + H+ + Reduced ferredoxin (R08571, EC 1.2.7.5). Catalysed by aldehyde:ferredoxin oxidoreductase: Dde_2460, Dde_2943.
- L-Aspartate <=> 4-Phospho-L-aspartate. ATP + L-Aspartate <=> ADP + 4-Phospho-L-aspartate (R00480, EC 2.7.2.4). Catalysed by aspartate kinase: Dde_2048.
- 4-Phospho-L-aspartate <=> L-Aspartate 4-semialdehyde. L-Aspartate 4-semialdehyde + Orthophosphate + NADP+ <=> 4-Phospho-L-aspartate + NADPH + H+ (R02291, EC 1.2.1.11). Catalysed by aspartate-semialdehyde dehydrogenase: Dde_0254.
- D-Fructose 6-phosphate <=> D-Fructose 1,6-bisphosphate. ATP + D-Fructose 6-phosphate <=> ADP + D-Fructose 1,6-bisphosphate (R00756, EC 2.7.1.11). Catalysed by 6-phosphofructokinase 1: Dde_1589.
- (S)-Malate <=> Pyruvate + CO2. (S)-Malate + NADP+ <=> Pyruvate + CO2 + NADPH + H+ (R00216, EC 1.1.1.40). Catalysed by malate dehydrogenase (oxaloacetate-decarboxylating)(NADP+): Dde_1253, Dde_3637.
- 3'-Phosphoadenylyl sulfate <=> Sulfite. Thioredoxin + 3'-Phosphoadenylyl sulfate <=> Thioredoxin disulfide + Sulfite + Adenosine 3',5'-bisphosphate (R02021, EC 1.8.4.8). Catalysed by phosphoadenosine phosphosulfate reductase: Dde_1789.
- Sulfite <=> Hydrogen sulfide. Hydrogen sulfide + 3 NADP+ + 3 H2O <=> Sulfite + 3 NADPH + 3 H+ (R00858, EC 1.8.1.2). Catalysed by anaerobic sulfite reductase subunit C: Dde_2390.
- Hydroxylamine <=> Nitrite. Hydroxylamine + H2O + 4 Ferricytochrome c <=> Nitrite + 4 Ferrocytochrome c + 5 H+ (R10164, EC 1.7.2.6). Catalysed by hydroxylamine dehydrogenase: Dde_0300.
- Acetaldehyde <=> Acetate. Acetaldehyde + NAD+ + H2O <=> Acetate + NADH + H+ (R00710, EC 1.2.1.3). Catalysed by aldehyde dehydrogenase (NAD+): Dde_3121.
- Glycolate <=> Glyoxylate. Glycolate + Oxygen <=> Glyoxylate + Hydrogen peroxide (R00475, EC 1.1.3.15). Catalysed by glycolate dehydrogenase FAD-linked subunit: Dde_0182, Dde_1087, Dde_3239; glycolate dehydrogenase iron-sulfur subunit: Dde_1085, Dde_3240.
- Glycolate <=> Glyoxylate. Glycolate + Acceptor <=> Glyoxylate + Reduced acceptor (R00476, EC 1.1.99.14). Catalysed by glycolate dehydrogenase FAD-linked subunit: Dde_0182, Dde_1087, Dde_3239; glycolate dehydrogenase iron-sulfur subunit: Dde_1085, Dde_3240.
- Glycolate <=> Glyoxylate. Glycolate + NAD+ <=> Glyoxylate + NADH + H+ (R00717, EC 1.1.1.29). Catalysed by glycerate dehydrogenase: Dde_1681.
- (S)-Malate <=> Glyoxylate. (S)-Malate + CoA <=> Acetyl-CoA + H2O + Glyoxylate (R00472, EC 2.3.3.9). Catalysed by malate synthase: Dde_1174.
- Pyruvate <=> Phosphoenolpyruvate. ATP + Pyruvate <=> ADP + Phosphoenolpyruvate (R00200, EC 2.7.1.40). Catalysed by pyruvate kinase: Dde_1032.
- Pyruvate <=> Acetyl-CoA. Pyruvate + CoA + NAD+ <=> Acetyl-CoA + CO2 + NADH + H+ (R00209, EC 1.2.1.104). Catalysed by dihydrolipoyl dehydrogenase: Dde_1690.
- L-Glutamate <=> L-Glutamine. 2 L-Glutamate + NADP+ <=> L-Glutamine + 2-Oxoglutarate + NADPH + H+ (R00114, EC 1.4.1.13). Catalysed by glutamate synthase (NADPH) small chain: Dde_1250, Dde_2086, Dde_3635.
- L-Glutamate <=> 2-Oxoglutarate. L-Glutamate + NAD+ + H2O <=> 2-Oxoglutarate + Ammonia + NADH + H+ (R00243, EC 1.4.1.2). Catalysed by glutamate dehydrogenase: Dde_1382.
- 2-Oxoglutarate <=> Succinyl-CoA. 2-Oxoglutarate + CoA + NAD+ <=> Succinyl-CoA + CO2 + NADH + H+ (R08549, EC 1.2.1.105). Catalysed by dihydrolipoyl dehydrogenase: Dde_1690.
- 4-Aminobutanoate <=> Succinate semialdehyde. 4-Aminobutanoate + 2-Oxoglutarate <=> Succinate semialdehyde + L-Glutamate (R01648, EC 2.6.1.19). Catalysed by 4-aminobutyrate aminotransferase / (S)-3-amino-2-methylpropionate transaminase / 5-aminovalerate transaminase: Dde_0417.
- L-Glutamate <=> L-Glutamyl-tRNA(Glu). tRNA(Glu) + L-Glutamate + ATP <=> L-Glutamyl-tRNA(Glu) + Diphosphate + AMP (R05578, EC 6.1.1.17). Catalysed by glutamyl-tRNA synthetase: Dde_2004, Dde_2648.
- L-Glutamyl-tRNA(Glu) <=> (S)-4-Amino-5-oxopentanoate. L-Glutamyl-tRNA(Glu) + NADPH + H+ <=> (S)-4-Amino-5-oxopentanoate + tRNA(Glu) + NADP+ (R04109, EC 1.2.1.70). Catalysed by glutamyl-tRNA reductase: Dde_2025.
- (S)-4-Amino-5-oxopentanoate <=> 5-Aminolevulinate. 5-Aminolevulinate <=> (S)-4-Amino-5-oxopentanoate (R02272, EC 5.4.3.8). Catalysed by glutamate-1-semialdehyde 2,1-aminomutase: Dde_3180.
- 5-Aminolevulinate <=> Porphobilinogen. 2 5-Aminolevulinate <=> Porphobilinogen + 2 H2O (R00036, EC 4.2.1.24). Catalysed by porphobilinogen synthase: Dde_2576.
- Porphobilinogen <=> Hydroxymethylbilane. 4 Porphobilinogen + H2O <=> Hydroxymethylbilane + 4 Ammonia (R00084, EC 2.5.1.61). Catalysed by hydroxymethylbilane synthase: Dde_2621.
- Hydroxymethylbilane <=> Uroporphyrinogen III. Hydroxymethylbilane <=> Uroporphyrinogen III + H2O (R03165, EC 4.2.1.75). Catalysed by uroporphyrinogen III methyltransferase / synthase: Dde_2837.
- Uroporphyrinogen III <=> Precorrin 2. 2 S-Adenosyl-L-methionine + Uroporphyrinogen III <=> 2 S-Adenosyl-L-homocysteine + Precorrin 2 (R03194, EC 2.1.1.107). Catalysed by uroporphyrinogen III methyltransferase / synthase: Dde_2837.
- 3-Phospho-D-glycerate <=> 3-Phosphonooxypyruvate. 3-Phospho-D-glycerate + NAD+ <=> 3-Phosphonooxypyruvate + NADH + H+ (R01513, EC 1.1.1.95). Catalysed by D-3-phosphoglycerate dehydrogenase / 2-oxoglutarate reductase: Dde_3689.
- Glycerone phosphate <=> Methylglyoxal. Glycerone phosphate <=> Methylglyoxal + Orthophosphate (R01016, EC 4.2.3.3). Catalysed by methylglyoxal synthase: Dde_1979.
- D-Ribose 5-phosphate <=> 5-Phospho-alpha-D-ribose 1-diphosphate. ATP + D-Ribose 5-phosphate <=> AMP + 5-Phospho-alpha-D-ribose 1-diphosphate (R01049, EC 2.7.6.1). Catalysed by ribose-phosphate pyrophosphokinase: Dde_2126.
- L-Serine <=> O-Acetyl-L-serine. L-Serine + Acetyl-CoA <=> O-Acetyl-L-serine + CoA (R00586, EC 2.3.1.30). Catalysed by serine O-acetyltransferase: Dde_3081.
- Hydrogen sulfide + O-Acetyl-L-serine <=> Acetate + L-Cysteine. O-Acetyl-L-serine + Hydrogen sulfide <=> L-Cysteine + Acetate (R00897, EC 2.5.1.47). Catalysed by cysteine synthase: Dde_3080.
- L-Serine <=> 5,10-Methylenetetrahydromethanopterin. L-Serine + 5,6,7,8-Tetrahydromethanopterin <=> 5,10-Methylenetetrahydromethanopterin + Glycine + H2O (R09099, EC 2.1.2.1). Catalysed by glycine hydroxymethyltransferase: Dde_2432.
- 2-Phospho-D-glycerate <=> 3-Phospho-D-glycerate (R01518, EC 5.4.2.11, 5.4.2.12). Catalysed by 2,3-bisphosphoglycerate-dependent phosphoglycerate mutase: Dde_3004; 2,3-bisphosphoglycerate-independent phosphoglycerate mutase: Dde_1757; 2,3-bisphosphoglycerate-independent phosphoglycerate mutase: Dde_2732.
- alpha-D-Glucose 6-phosphate <=> beta-D-Fructose 6-phosphate (R02740, EC 5.3.1.9). Catalysed by glucose-6-phosphate isomerase: Dde_3597.
- 4-Hydroxybenzoate <=> Phenol. 4-Hydroxybenzoate <=> Phenol + CO2 (R01238, EC 4.1.1.61). Catalysed by flavin prenyltransferase: Dde_0150.
- Formate <=> CO2. Formate + NAD+ <=> H+ + CO2 + NADH (R00519, EC 1.17.1.9). Catalysed by formate dehydrogenase major subunit: Dde_0717, Dde_0813, Dde_3512, Dde_3513; formate dehydrogenase iron-sulfur subunit: Dde_0652, Dde_0718, Dde_0812, Dde_3514; formate dehydrogenase subunit gamma: Dde_0680.
- Formate <=> CO2. Formate + Coenzyme F420 <=> CO2 + Reduced coenzyme F420 (R10797, EC 1.17.98.3). Catalysed by formate dehydrogenase (coenzyme F420) beta subunit: Dde_1211, Dde_3528.
- Formylmethanofuran <=> Formate. Formylmethanofuran + H2O <=> Formate + Methanofuran (R08060, EC 1.2.7.12). Catalysed by formylmethanofuran dehydrogenase subunit E: Dde_0685, Dde_1625.
- L-Aspartate 4-semialdehyde <=> (2S,4S)-4-Hydroxy-2,3,4,5-tetrahydrodipicolinate. L-Aspartate 4-semialdehyde + Pyruvate <=> (2S,4S)-4-Hydroxy-2,3,4,5-tetrahydrodipicolinate + H2O (R10147, EC 4.3.3.7). Catalysed by 4-hydroxy-tetrahydrodipicolinate synthase: Dde_1797.
- Ammonia <=> L-Glutamine. ATP + L-Glutamate + Ammonia <=> ADP + Orthophosphate + L-Glutamine (R00253, EC 6.3.1.2). Catalysed by glutamine synthetase: Dde_0102, Dde_0104.
- Acrylic acid <=> Acrylamide. Acrylic acid + Ammonia <=> Acrylamide + H2O (R05551, EC 3.5.1.4). Catalysed by amidase: Dde_0518.
- 3'-Phosphoadenylyl sulfate <=> Adenylyl sulfate. 3'-Phosphoadenylyl sulfate + H2O <=> Adenylyl sulfate + Orthophosphate (R00508, EC 3.1.3.7). Catalysed by 3'(2'), 5'-bisphosphate nucleotidase: Dde_0123; bifunctional oligoribonuclease and PAP phosphatase NrnA: Dde_3164.
- Hydrogen sulfide <=> Sulfite. Sulfite + 3 NADH + 3 H+ <=> Hydrogen sulfide + 3 NAD+ + 3 H2O (R10146). Catalysed by anaerobic sulfite reductase subunit C: Dde_2390.
- Hydrogen sulfide <=> Polysulfide. n Hydrogen sulfide + n Quinone <=> Polysulfide + n Hydroquinone (R10152, EC 1.8.5.4). Catalysed by sulfide:quinone oxidoreductase: Dde_0223.
- Thiosulfate <=> Hydrogen sulfide. Thiosulfate + Menaquinol <=> Sulfite + Hydrogen sulfide + Menaquinone (R10149, EC 1.8.5.5). Catalysed by thiosulfate reductase / polysulfide reductase chain A: Dde_0682, Dde_1076; thiosulfate reductase electron transport protein: Dde_2944.
- D-Glucose 1-phosphate <=> UDP-glucose. UTP + D-Glucose 1-phosphate <=> Diphosphate + UDP-glucose (R00289, EC 2.7.7.9). Catalysed by UTP--glucose-1-phosphate uridylyltransferase: Dde_1315, Dde_1518.
- UDP-glucose <=> UDP-glucuronate. UDP-glucose + H2O + 2 NAD+ <=> UDP-glucuronate + 2 NADH + 2 H+ (R00286, EC 1.1.1.22). Catalysed by UDPglucose 6-dehydrogenase: Dde_2042.
- Trithionate <=> HSO3-. Trithionate + HO- + NAD+ + 2 H2O <=> 3 HSO3- + NADH + H+ (R00295, EC 1.8.1.22). Catalysed by dissimilatory sulfite reductase alpha subunit: Dde_0526; dissimilatory sulfite reductase beta subunit: Dde_0527.
- Ethanol <=> Acetaldehyde. Ethanol + NAD+ <=> Acetaldehyde + NADH + H+ (R00754, EC 1.1.1.1). Catalysed by alcohol dehydrogenase: Dde_3062, Dde_3126, Dde_3534; alcohol dehydrogenase: Dde_3523.
- D-Fructose 1-phosphate <=> Glycerone phosphate. D-Fructose 1-phosphate <=> Glycerone phosphate + D-Glyceraldehyde (R02568, EC 4.1.2.13). Catalysed by fructose-bisphosphate aldolase, class II: Dde_2341; fructose-bisphosphate aldolase, class I: Dde_3502; fructose-bisphosphate aldolase / 2-amino-3,7-dideoxy-D-threo-hept-6-ulosonate synthase: Dde_3489, Dde_3490.
- alpha-D-Glucose <=> beta-D-Glucose (R01602, EC 5.1.3.3). Catalysed by aldose 1-epimerase: Dde_3655.
- beta-D-Glucose <=> beta-D-Glucose 6-phosphate. ATP + beta-D-Glucose <=> ADP + beta-D-Glucose 6-phosphate (R01600, EC 2.7.1.2). Catalysed by glucokinase: Dde_1461.
- alpha-D-Glucose <=> alpha-D-Glucose 6-phosphate. ATP + alpha-D-Glucose <=> ADP + alpha-D-Glucose 6-phosphate (R01786, EC 2.7.1.2). Catalysed by glucokinase: Dde_1461.
- D-Glucose 1-phosphate <=> alpha-D-Glucose 6-phosphate (R00959, EC 5.4.2.2). Catalysed by phosphoglucomutase: Dde_1695; phosphomannomutase / phosphoglucomutase: Dde_2945.
- Butanal <=> Butanoyl-CoA. Butanal + CoA + NAD+ <=> Butanoyl-CoA + NADH + H+ (R01172, EC 1.2.1.10). Catalysed by acetaldehyde dehydrogenase (acetylating): Dde_3279.
- 5-Deoxy-D-glucuronate <=> 2-Deoxy-5-keto-D-gluconic acid (R08503, EC 5.3.1.30). Catalysed by 5-deoxy-glucuronate isomerase: Dde_0416.
- Benzoyl phosphate <=> Benzoate. Benzoyl phosphate + H2O <=> Benzoate + Orthophosphate (R01421, EC 3.6.1.7). Catalysed by acylphosphatase: Dde_2164, Dde_2443.
- O-Phospho-L-homoserine <=> L-Threonine. O-Phospho-L-homoserine + H2O <=> L-Threonine + Orthophosphate (R01466, EC 4.2.3.1). Catalysed by threonine synthase: Dde_0171.
- L-Threonine <=> Glycine. L-Threonine <=> Glycine + Acetaldehyde (R00751, EC 4.1.2.48). Catalysed by threonine aldolase: Dde_1657.
- L-Homoserine <=> L-Aspartate 4-semialdehyde. L-Homoserine + NAD+ <=> L-Aspartate 4-semialdehyde + NADH + H+ (R01773, EC 1.1.1.3). Catalysed by homoserine dehydrogenase: Dde_2731.
- L-Homoserine <=> L-Aspartate 4-semialdehyde. L-Homoserine + NADP+ <=> L-Aspartate 4-semialdehyde + NADPH + H+ (R01775, EC 1.1.1.3). Catalysed by homoserine dehydrogenase: Dde_2731.
- N-Succinyl-LL-2,6-diaminoheptanedioate <=> LL-2,6-Diaminoheptanedioate. N-Succinyl-LL-2,6-diaminoheptanedioate + H2O <=> Succinate + LL-2,6-Diaminoheptanedioate (R02734, EC 3.5.1.18). Catalysed by succinyl-diaminopimelate desuccinylase: Dde_1186, Dde_1810.
- LL-2,6-Diaminoheptanedioate <=> meso-2,6-Diaminoheptanedioate (R02735, EC 5.1.1.7). Catalysed by diaminopimelate epimerase: Dde_1798.
- meso-2,6-Diaminoheptanedioate <=> L-Lysine. meso-2,6-Diaminoheptanedioate <=> L-Lysine + CO2 (R00451, EC 4.1.1.20). Catalysed by diaminopimelate decarboxylase: Dde_1978, Dde_2664.
- L-Fuculose 1-phosphate <=> (S)-Lactaldehyde + Glycerone phosphate. L-Fuculose 1-phosphate <=> Glycerone phosphate + (S)-Lactaldehyde (R02262, EC 4.1.2.17). Catalysed by L-fuculose-phosphate aldolase: Dde_3569.
- 2-Carboxy-2,5-dihydro-5-oxofuran-2-acetate <=> 2-Oxo-2,3-dihydrofuran-5-acetate. 2-Carboxy-2,5-dihydro-5-oxofuran-2-acetate <=> 2-Oxo-2,3-dihydrofuran-5-acetate + CO2 (R03470, EC 4.1.1.44). Catalysed by 4-carboxymuconolactone decarboxylase: Dde_3115, Dde_3140.
- D-Allose 6-phosphate <=> D-Allulose 6-phosphate (R09030, EC 5.3.1.6). Catalysed by ribose 5-phosphate isomerase B: Dde_2120.
- 2,3,4,5-Tetrahydrodipicolinate <=> (2S,4S)-4-Hydroxy-2,3,4,5-tetrahydrodipicolinate. 2,3,4,5-Tetrahydrodipicolinate + NAD+ + H2O <=> (2S,4S)-4-Hydroxy-2,3,4,5-tetrahydrodipicolinate + NADH + H+ (R04198, EC 1.17.1.8). Catalysed by 4-hydroxy-tetrahydrodipicolinate reductase: Dde_2092.
- 2,3,4,5-Tetrahydrodipicolinate <=> (2S,4S)-4-Hydroxy-2,3,4,5-tetrahydrodipicolinate. 2,3,4,5-Tetrahydrodipicolinate + NADP+ + H2O <=> (2S,4S)-4-Hydroxy-2,3,4,5-tetrahydrodipicolinate + NADPH + H+ (R04199, EC 1.17.1.8). Catalysed by 4-hydroxy-tetrahydrodipicolinate reductase: Dde_2092.
- N-Succinyl-LL-2,6-diaminoheptanedioate <=> N-Succinyl-2-L-amino-6-oxoheptanedioate. N-Succinyl-LL-2,6-diaminoheptanedioate + 2-Oxoglutarate <=> N-Succinyl-2-L-amino-6-oxoheptanedioate + L-Glutamate (R04475, EC 2.6.1.17). Catalysed by acetylornithine/N-succinyldiaminopimelate aminotransferase: Dde_1426.
- Chloroacetaldehyde <=> Chloroacetic acid. Chloroacetaldehyde + NAD+ + H2O <=> Chloroacetic acid + NADH + H+ (R05286, EC 1.2.1.3). Catalysed by aldehyde dehydrogenase (NAD+): Dde_3121.
- trans-3-Chloro-2-propene-1-ol <=> trans-3-Chloroallyl aldehyde. trans-3-Chloro-2-propene-1-ol + NAD+ <=> trans-3-Chloroallyl aldehyde + NADH + H+ (R05233, EC 1.1.1.1). Catalysed by alcohol dehydrogenase: Dde_3062, Dde_3126, Dde_3534; alcohol dehydrogenase: Dde_3523.
- trans-3-Chloroallyl aldehyde <=> trans-3-Chloroacrylic acid. trans-3-Chloroallyl aldehyde + H2O <=> trans-3-Chloroacrylic acid + 2 H+ (R05237, EC 1.2.1.3). Catalysed by aldehyde dehydrogenase (NAD+): Dde_3121.
- cis-3-Chloro-2-propene-1-ol <=> cis-3-Chloroallyl aldehyde. cis-3-Chloro-2-propene-1-ol + NAD+ <=> cis-3-Chloroallyl aldehyde + NADH + H+ (R05234, EC 1.1.1.1). Catalysed by alcohol dehydrogenase: Dde_3062, Dde_3126, Dde_3534; alcohol dehydrogenase: Dde_3523.
- cis-3-Chloroallyl aldehyde <=> cis-3-Chloroacrylic acid. cis-3-Chloroallyl aldehyde + H2O <=> cis-3-Chloroacrylic acid + 2 H+ (R05238, EC 1.2.1.3). Catalysed by aldehyde dehydrogenase (NAD+): Dde_3121.
- 1-Hydroxymethylnaphthalene <=> 1-Naphthaldehyde. 1-Hydroxymethylnaphthalene + NAD+ <=> 1-Naphthaldehyde + NADH + H+ (R06917, EC 1.1.1.1). Catalysed by alcohol dehydrogenase: Dde_3062, Dde_3126, Dde_3534; alcohol dehydrogenase: Dde_3523.
- (2-Naphthyl)methanol <=> 2-Naphthaldehyde. (2-Naphthyl)methanol + NAD+ <=> 2-Naphthaldehyde + NADH + H+ (R06927, EC 1.1.1.1). Catalysed by alcohol dehydrogenase: Dde_3062, Dde_3126, Dde_3534; alcohol dehydrogenase: Dde_3523.
- 2-Phenylacetamide <=> Phenylacetic acid. 2-Phenylacetamide + H2O <=> Phenylacetic acid + Ammonia (R02540, EC 3.5.1.4). Catalysed by amidase: Dde_0518.
- Benzamide <=> Benzoate. Benzamide + H2O <=> Benzoate + Ammonia (R05590, EC 3.5.1.4). Catalysed by amidase: Dde_0518.
- Trinitrotoluene <=> 4-Hydroxylamino-2,6-dinitrotoluene. Trinitrotoluene + 2 NADPH + 2 H+ <=> 4-Hydroxylamino-2,6-dinitrotoluene + 2 NADP+ + H2O (R08014, EC 1.-.-.-). Catalysed by nitroreductase / dihydropteridine reductase: Dde_0086.
- 2,4-Diamino-6-nitrotoluene <=> 2,4-Diamino-6-hydroxylaminotoluene (R08034, EC 1.12.99.6, 1.2.7.4). Catalysed by anaerobic carbon-monoxide dehydrogenase iron sulfur subunit: Dde_0476; anaerobic carbon-monoxide dehydrogenase catalytic subunit: Dde_3028; hydrogenase large subunit: Dde_2135; hydrogenase small subunit: Dde_2134.
- 2,4-Diamino-6-hydroxylaminotoluene <=> 2,4,6-Triaminotoluene (R08035, EC 1.8.1.22). Catalysed by dissimilatory sulfite reductase alpha subunit: Dde_0526; dissimilatory sulfite reductase beta subunit: Dde_0527.
- Trinitrotoluene <=> 4-Hydroxylamino-2,6-dinitrotoluene. Trinitrotoluene + 2 NADH + 2 H+ <=> 4-Hydroxylamino-2,6-dinitrotoluene + 2 NAD+ + H2O (R08017, EC 1.-.-.-). Catalysed by nitroreductase / dihydropteridine reductase: Dde_0086.
- Trinitrotoluene <=> 2-Hydroxylamino-4,6-dinitrotoluene. Trinitrotoluene + 2 NADH + 2 H+ <=> 2-Hydroxylamino-4,6-dinitrotoluene + 2 NAD+ + H2O (R08042, EC 1.-.-.-). Catalysed by nitroreductase / dihydropteridine reductase: Dde_0086.

Name of this pathway: Microbial metabolism in diverse environments - Oleidesulfovibrio alaskensis
KEGG pathway dde01120
Class: Pathway map

Modules complete in this genome:
- Pentose phosphate pathway (Pentose phosphate cycle) (M00004)
- Pentose phosphate pathway, oxidative phase, glucose-6P => ribulose-5P (M00006)
- Pentose phosphate pathway, non-oxidative phase, fructose-6P => ribose-5P (M00007)
- Phosphate acetyltransferase-acetate kinase pathway, acetyl-CoA => acetate (M00579)
- Dissimilatory sulfate reduction, sulfate => H2S (M00596)

Related pathways:
- Glycolysis / Gluconeogenesis; Citrate cycle (TCA cycle); Pentose phosphate pathway; Fructose and mannose metabolism; Ascorbate and aldarate metabolism; Purine metabolism; Glycine, serine and threonine metabolism; Lysine biosynthesis; Lysine degradation; Tyrosine metabolism; Phenylalanine metabolism; Phosphonate and phosphinate metabolism; Inositol phosphate metabolism; Pyruvate metabolism; Chloroalkane and chloroalkene degradation; Naphthalene degradation; Aminobenzoate degradation; Glyoxylate and dicarboxylate metabolism; Nitrotoluene degradation; Styrene degradation; Methane metabolism; Carbon fixation by Calvin cycle; Other carbon fixation pathways; Vitamin B6 metabolism; Nicotinate and nicotinamide metabolism; Nitrogen metabolism; Sulfur metabolism
